A KEGG organism pathway
Organism: Sphingopyxis sp. J-6 (Prokaryotes > Bacteria > Alphaproteobacteria > Sphingopyxis) (part 7 of 8)
Genes are placed on KEGG's reference pathway by orthology. The organism may not use every step.

Further reactions:
* 2-Oxobutanoate <=> 2-(alpha-Hydroxypropyl)thiamine diphosphate. 2-Oxobutanoate + Thiamin diphosphate <=> 2-(alpha-Hydroxypropyl)thiamine diphosphate + CO2 (R10996, EC 1.2.4.4). Catalysed by 2-oxoisovalerate dehydrogenase E1 component subunit alpha: V6U71_10495; 2-oxoisovalerate dehydrogenase E1 component subunit beta: V6U71_10490; 2-oxoisovalerate dehydrogenase E1 component: V6U71_21055.
* 2-(alpha-Hydroxypropyl)thiamine diphosphate <=> Enzyme N6-(S-propyldihydrolipoyl)lysine. 2-(alpha-Hydroxypropyl)thiamine diphosphate + Enzyme N6-(lipoyl)lysine <=> Enzyme N6-(S-propyldihydrolipoyl)lysine + Thiamin diphosphate (R10997, EC 1.2.4.4). Catalysed by 2-oxoisovalerate dehydrogenase E1 component subunit alpha: V6U71_10495; 2-oxoisovalerate dehydrogenase E1 component subunit beta: V6U71_10490; 2-oxoisovalerate dehydrogenase E1 component: V6U71_21055.
* (S)-3-Methyl-2-oxopentanoic acid <=> L-Isoleucine. L-Isoleucine + NAD+ + H2O <=> (S)-3-Methyl-2-oxopentanoic acid + Ammonia + NADH + H+ (R02196, EC 1.4.1.9). Catalysed by leucine dehydrogenase: V6U71_05770, V6U71_06835, V6U71_15190, V6U71_16040.
* (S)-3-Methyl-2-oxopentanoic acid <=> [Dihydrolipoyllysine-residue (2-methylpropanoyl)transferase] S-(2-methylbutanoyl)dihydrolipoyllysine. (S)-3-Methyl-2-oxopentanoic acid + Enzyme N6-(lipoyl)lysine <=> [Dihydrolipoyllysine-residue (2-methylpropanoyl)transferase] S-(2-methylbutanoyl)dihydrolipoyllysine + CO2 (R04225, EC 1.2.4.4). Catalysed by 2-oxoisovalerate dehydrogenase E1 component subunit alpha: V6U71_10495; 2-oxoisovalerate dehydrogenase E1 component subunit beta: V6U71_10490; 2-oxoisovalerate dehydrogenase E1 component: V6U71_21055.
* (S)-2-Methylbutanoyl-CoA <=> [Dihydrolipoyllysine-residue (2-methylpropanoyl)transferase] S-(2-methylbutanoyl)dihydrolipoyllysine. (S)-2-Methylbutanoyl-CoA + Enzyme N6-(dihydrolipoyl)lysine <=> CoA + [Dihydrolipoyllysine-residue (2-methylpropanoyl)transferase] S-(2-methylbutanoyl)dihydrolipoyllysine (R03174, EC 2.3.1.168). Catalysed by 2-oxoisovalerate dehydrogenase E2 component (dihydrolipoyl transacylase): V6U71_10485.
* D-Fructose <=> D-Fructose 6-phosphate. ATP + D-Fructose <=> ADP + D-Fructose 6-phosphate (R00760, EC 2.7.1.4). Catalysed by fructokinase: V6U71_04045, V6U71_07575, V6U71_14655.
* D-Fructose 1-phosphate <=> Glycerone phosphate. D-Fructose 1-phosphate <=> Glycerone phosphate + D-Glyceraldehyde (R02568, EC 4.1.2.13). Catalysed by fructose-bisphosphate aldolase, class I: V6U71_10410.
* D-Mannose <=> D-Mannose 6-phosphate. Protein N(pi)-phospho-L-histidine + D-Mannose <=> Protein histidine + D-Mannose 6-phosphate (R02630, EC 2.7.1.191). Catalysed by mannose PTS system EIIA component: V6U71_17100.
* beta-D-Glucose <=> beta-D-Glucose 6-phosphate. ATP + beta-D-Glucose <=> ADP + beta-D-Glucose 6-phosphate (R01600, EC 2.7.1.2). Catalysed by glucokinase: V6U71_08235.
* CTP <=> CMP. CTP + H2O <=> CMP + Diphosphate (R00515, EC 3.6.1.9, 3.6.1.-). Catalysed by nucleoside triphosphate diphosphatase: mazG; nucleoside triphosphate pyrophosphatase: V6U71_14300, V6U71_20010.
* CMP <=> Cytidine. CMP + H2O <=> Cytidine + Orthophosphate (R00511, EC 3.1.3.5). Catalysed by 5'/3'-nucleotidase: surE.
* Cytidine <=> Uridine. Cytidine + H2O <=> Uridine + Ammonia (R01878, EC 3.5.4.5). Catalysed by cytidine deaminase: V6U71_08125.
* CDP <=> CMP. ATP + CMP <=> ADP + CDP (R00512, EC 2.7.4.25). Catalysed by CMP/dCMP kinase: V6U71_07955.
* dCTP <=> dUTP. dCTP + H2O <=> dUTP + Ammonia (R02325, EC 3.5.4.13). Catalysed by dCTP deaminase: dcd (V6U71_08120).
* dUDP <=> dUMP. ATP + dUMP <=> ADP + dUDP (R02098, EC 2.7.4.9). Catalysed by dTMP kinase: tmk.
* L-Serine <=> Dehydroalanine. L-Serine <=> Dehydroalanine + H2O (R00590, EC 4.3.1.17). Catalysed by L-serine dehydratase: V6U71_02060.
* L-Serine <=> 5,10-Methylenetetrahydromethanopterin. L-Serine + 5,6,7,8-Tetrahydromethanopterin <=> 5,10-Methylenetetrahydromethanopterin + Glycine + H2O (R09099, EC 2.1.2.1). Catalysed by glycine hydroxymethyltransferase: glyA, V6U71_15750.
* N-Acetyl-D-glucosamine <=> N-Acetyl-alpha-D-glucosamine 1-phosphate. N-Acetyl-D-glucosamine + ATP <=> N-Acetyl-alpha-D-glucosamine 1-phosphate + ADP (R08968, EC 2.7.1.162, 2.7.1.-). Catalysed by N-acetylmuramate 1-kinase: V6U71_16720.
* Chitobiose <=> N-Acetyl-D-glucosamine. Chitobiose + H2O <=> 2 N-Acetyl-D-glucosamine (R00022, EC 3.2.1.52). Catalysed by beta-N-acetylhexosaminidase: nagZ (V6U71_08400).
* Uroporphyrinogen I <=> Coproporphyrinogen I. Uroporphyrinogen I <=> Coproporphyrinogen I + 4 CO2 (R04972, EC 4.1.1.37). Catalysed by uroporphyrinogen decarboxylase: hemE.
* Heme <=> Heme O. Heme + H2O + trans,trans-Farnesyl diphosphate <=> Heme O + Diphosphate (R07411, EC 2.5.1.141). Catalysed by heme o synthase: V6U71_11750.
* Heme O <=> Heme A. Heme O + H2O + 2 Acceptor <=> Heme A + 2 Reduced acceptor (R07412, EC 1.17.99.9). Catalysed by heme a synthase: V6U71_01270.
* L-Proline <=> Hydroxyproline. L-Proline + 2-Oxoglutarate + Oxygen <=> Hydroxyproline + Succinate + CO2 (R01252, EC 1.14.11.2). Catalysed by prolyl 4-hydroxylase: V6U71_06825.
* Hydroxyproline <=> L-1-Pyrroline-3-hydroxy-5-carboxylate. Hydroxyproline + NAD+ <=> L-1-Pyrroline-3-hydroxy-5-carboxylate + NADH + H+ (R03291, EC 1.5.1.2). Catalysed by pyrroline-5-carboxylate reductase: proC.
* Hydroxyproline <=> L-1-Pyrroline-3-hydroxy-5-carboxylate. Hydroxyproline + NADP+ <=> L-1-Pyrroline-3-hydroxy-5-carboxylate + NADPH + H+ (R03293, EC 1.5.1.2). Catalysed by pyrroline-5-carboxylate reductase: proC.
* UMP <=> UTP. UTP + H2O <=> UMP + Diphosphate (R00662, EC 3.6.1.9, 3.6.1.-). Catalysed by nucleoside triphosphate diphosphatase: mazG; nucleoside triphosphate pyrophosphatase: V6U71_14300, V6U71_20010.
* UMP <=> Uridine. UMP + H2O <=> Uridine + Orthophosphate (R00963, EC 3.1.3.5). Catalysed by 5'/3'-nucleotidase: surE.
* Riboflavin <=> FMN. FMN + H2O <=> Riboflavin + Orthophosphate (R00548, EC 3.1.3.2). Catalysed by 4-phytase / acid phosphatase: V6U71_07045.
* Thiamin diphosphate <=> Thiamin triphosphate. Thiamin diphosphate + ADP <=> Thiamin triphosphate + AMP (R11319, EC 2.7.4.3). Catalysed by adenylate kinase: V6U71_20240.
* Inositol 1-phosphate <=> myo-Inositol. Inositol 1-phosphate + H2O <=> myo-Inositol + Orthophosphate (R01185, EC 3.1.3.25). Catalysed by myo-inositol-1(or 4)-monophosphatase: V6U71_10365, V6U71_14320, V6U71_17620.
* myo-Inositol <=> 2,4,6/3,5-Pentahydroxycyclohexanone. myo-Inositol + NAD+ <=> 2,4,6/3,5-Pentahydroxycyclohexanone + NADH + H+ (R01183, EC 1.1.1.18). Catalysed by myo-inositol 2-dehydrogenase / D-chiro-inositol 1-dehydrogenase: iolG (V6U71_07075).
* 2,4,6/3,5-Pentahydroxycyclohexanone <=> 3D-3,5/4-Trihydroxycyclohexane-1,2-dione. 2,4,6/3,5-Pentahydroxycyclohexanone <=> 3D-3,5/4-Trihydroxycyclohexane-1,2-dione + H2O (R02782, EC 4.2.1.44). Catalysed by inosose dehydratase: iolE (V6U71_07095).
* 3D-3,5/4-Trihydroxycyclohexane-1,2-dione <=> 5-Deoxy-D-glucuronate. 3D-3,5/4-Trihydroxycyclohexane-1,2-dione + H2O <=> 5-Deoxy-D-glucuronate (R08603, EC 3.7.1.22). Catalysed by 3D-(3,5/4)-trihydroxycyclohexane-1,2-dione acylhydrolase (decyclizing): iolD (V6U71_07090).
* 5-Deoxy-D-glucuronate <=> 2-Deoxy-5-keto-D-gluconic acid (R08503, EC 5.3.1.30). Catalysed by 5-deoxy-glucuronate isomerase: iolB (V6U71_07100).
* 2-Polyprenyl-6-methoxyphenol <=> 2-Polyprenyl-6-methoxy-1,4-benzoquinone. 2-Polyprenyl-6-methoxyphenol + Oxygen <=> 2-Polyprenyl-6-methoxy-1,4-benzoquinone + H2O (R08773, EC 1.14.13.-). Catalysed by 2-octaprenyl-6-methoxyphenol hydroxylase: V6U71_18645.
* 2-Polyprenyl-6-methoxy-1,4-benzoquinone <=> 2-Polyprenyl-3-methyl-6-methoxy-1,4-benzoquinone. 2-Polyprenyl-6-methoxy-1,4-benzoquinone + S-Adenosyl-L-methionine <=> 2-Polyprenyl-3-methyl-6-methoxy-1,4-benzoquinone + S-Adenosyl-L-homocysteine (R08774). Catalysed by demethylmenaquinone methyltransferase / 2-methoxy-6-polyprenyl-1,4-benzoquinol methylase: V6U71_22025.
* 2-Polyprenyl-3-methyl-6-methoxy-1,4-benzoquinone <=> 2-Polyprenyl-3-methyl-5-hydroxy-6-methoxy-1,4-benzoquinone. 2-Polyprenyl-3-methyl-6-methoxy-1,4-benzoquinone + Reduced acceptor + Oxygen <=> 2-Polyprenyl-3-methyl-5-hydroxy-6-methoxy-1,4-benzoquinone + Acceptor + H2O (R08775, EC 1.14.13.-). Catalysed by 3-demethoxyubiquinol 3-hydroxylase: V6U71_17645.
* Links Ubiquinol and Ubiquinone. 2 Ubiquinol + Oxygen + 4 H+ <=> 2 Ubiquinone + 2 H2O + 4 H+ (R11325, EC 7.1.1.7). Catalysed by cytochrome bd ubiquinol oxidase subunit I: V6U71_20820; cytochrome bd ubiquinol oxidase subunit II: V6U71_20825.
* meso-2,6-Diaminoheptanedioate <=> UDP-N-acetylmuramoyl-L-alanyl-gamma-D-glutamyl-meso-2,6-diaminopimelate. ATP + UDP-N-acetylmuramoyl-L-alanyl-D-glutamate + meso-2,6-Diaminoheptanedioate <=> ADP + Orthophosphate + UDP-N-acetylmuramoyl-L-alanyl-gamma-D-glutamyl-meso-2,6-diaminopimelate (R02788, EC 6.3.2.13). Catalysed by UDP-N-acetylmuramoyl-L-alanyl-D-glutamate--2,6-diaminopimelate ligase: V6U71_05495.
* UDP-N-acetylmuramoyl-L-alanyl-gamma-D-glutamyl-meso-2,6-diaminopimelate <=> UDP-N-acetylmuramoyl-L-alanyl-D-glutamyl-6-carboxy-L-lysyl-D-alanyl-D-alanine. ATP + UDP-N-acetylmuramoyl-L-alanyl-gamma-D-glutamyl-meso-2,6-diaminopimelate + D-Alanyl-D-alanine <=> ADP + Orthophosphate + UDP-N-acetylmuramoyl-L-alanyl-D-glutamyl-6-carboxy-L-lysyl-D-alanyl-D-alanine (R04617, EC 6.3.2.10). Catalysed by UDP-N-acetylmuramoyl-tripeptide--D-alanyl-D-alanine ligase: murF (V6U71_05500).
* UDP-N-acetylmuramoyl-L-alanyl-D-glutamyl-6-carboxy-L-lysyl-D-alanyl-D-alanine <=> Undecaprenyl-diphospho-N-acetylmuramoyl-L-alanyl-D-glutamyl-meso-2,6-diaminopimeloyl-D-alanyl-D-alanine. UDP-N-acetylmuramoyl-L-alanyl-D-glutamyl-6-carboxy-L-lysyl-D-alanyl-D-alanine + di-trans,poly-cis-Undecaprenyl phosphate <=> UMP + Undecaprenyl-diphospho-N-acetylmuramoyl-L-alanyl-D-glutamyl-meso-2,6-diaminopimeloyl-D-alanyl-D-alanine (R05630, EC 2.7.8.13). Catalysed by phospho-N-acetylmuramoyl-pentapeptide-transferase: mraY (V6U71_05505).
* Undecaprenyl-diphospho-N-acetylmuramoyl-L-alanyl-D-glutamyl-meso-2,6-diaminopimeloyl-D-alanyl-D-alanine <=> Undecaprenyl-diphospho-N-acetylmuramoyl-(N-acetylglucosamine)-L-alanyl-D-glutamyl-meso-2,6-diaminopimeloyl-D-alanyl-D-alanine. Undecaprenyl-diphospho-N-acetylmuramoyl-L-alanyl-D-glutamyl-meso-2,6-diaminopimeloyl-D-alanyl-D-alanine + UDP-N-acetyl-alpha-D-glucosamine <=> Undecaprenyl-diphospho-N-acetylmuramoyl-(N-acetylglucosamine)-L-alanyl-D-glutamyl-meso-2,6-diaminopimeloyl-D-alanyl-D-alanine + UDP (R05032, EC 2.4.1.227). Catalysed by UDP-N-acetylglucosamine--N-acetylmuramyl-(pentapeptide) pyrophosphoryl-undecaprenol N-acetylglucosamine transferase: murG (V6U71_05520).
* UDP-glucose <=> D-Glucose 1-phosphate. UDP-glucose + H2O <=> UMP + D-Glucose 1-phosphate (R00287, EC 3.6.1.9). Catalysed by nucleoside triphosphate diphosphatase: mazG.
* alpha,alpha-Trehalose <=> D-Glucose. alpha,alpha-Trehalose + H2O <=> 2 D-Glucose (R00010, EC 3.2.1.28). Catalysed by alpha,alpha-trehalase: treF (V6U71_16320).
* Cellobiose <=> D-Glucose. Cellobiose + H2O <=> 2 D-Glucose (R00306, EC 3.2.1.21). Catalysed by beta-glucosidase: V6U71_11670, V6U71_12385; beta-glucosidase: V6U71_05280.
* Cellodextrin <=> Cellobiose. Cellodextrin + (n-2) H2O <=> (n-2) D-Glucose + Cellobiose (R02887, EC 3.2.1.21). Catalysed by beta-glucosidase: V6U71_11670, V6U71_12385; beta-glucosidase: V6U71_05280.
* beta-D-Glucoside <=> D-Glucose. beta-D-Glucoside + H2O <=> D-Glucose + ROH (R03527, EC 3.2.1.21). Catalysed by beta-glucosidase: V6U71_11670, V6U71_12385; beta-glucosidase: V6U71_05280.
* D-Glucuronolactone <=> D-Glucarate. D-Glucuronolactone + NAD+ + 2 H2O <=> D-Glucarate + NADH + H+ (R02957, EC 1.2.1.3). Catalysed by aldehyde dehydrogenase (NAD+): V6U71_07460, V6U71_09270, V6U71_09430, V6U71_16750.
* D-Glucarate <=> 5-Dehydro-4-deoxy-D-glucarate. D-Glucarate <=> 5-Dehydro-4-deoxy-D-glucarate + H2O (R02752, EC 4.2.1.40). Catalysed by glucarate dehydratase: V6U71_20885.
* 2,5-Dioxopentanoate <=> 2-Oxoglutarate. 2,5-Dioxopentanoate + NAD+ + H2O <=> 2-Oxoglutarate + NADH + H+ (R11768, EC 1.2.1.-). Catalysed by alpha-ketoglutaric semialdehyde dehydrogenase: V6U71_03695, V6U71_21105.
* D-Glucarate <=> 2-Dehydro-3-deoxy-D-glucarate. D-Glucarate <=> 2-Dehydro-3-deoxy-D-glucarate + H2O (R08056, EC 4.2.1.40). Catalysed by glucarate dehydratase: V6U71_20885.
* O-Succinyl-L-homoserine <=> L-Homocysteine. O-Succinyl-L-homoserine + Hydrogen sulfide <=> L-Homocysteine + Succinate (R01288, EC 2.5.1.-). Catalysed by O-succinylhomoserine sulfhydrylase: V6U71_10140.
* Indole-3-acetaldehyde <=> Indole-3-acetate. Indole-3-acetaldehyde + NAD+ + H2O <=> Indole-3-acetate + NADH + H+ (R02678, EC 1.2.1.3). Catalysed by aldehyde dehydrogenase (NAD+): V6U71_07460, V6U71_09270, V6U71_09430, V6U71_16750.
* (Indol-3-yl)acetamide <=> Indole-3-acetate. (Indol-3-yl)acetamide + H2O <=> Indole-3-acetate + Ammonia (R03096, EC 3.5.1.4). Catalysed by amidase: V6U71_02580, V6U71_03650, V6U71_07360, V6U71_13555.
* 3-Indoleacetonitrile <=> Indole-3-acetate. 3-Indoleacetonitrile + 2 H2O <=> Indole-3-acetate + Ammonia (R03093, EC 3.5.5.1). Catalysed by nitrilase: V6U71_07180.
* L-Formylkynurenine <=> Formylanthranilate. L-Formylkynurenine + H2O <=> Formylanthranilate + L-Alanine (R03936, EC 3.7.1.3). Catalysed by kynureninase: kynU.
* Formylanthranilate <=> Anthranilate. Formylanthranilate + H2O <=> Formate + Anthranilate (R00988, EC 3.5.1.9). Catalysed by arylformamidase: kynB.
* Anthranilate <=> L-Kynurenine. L-Kynurenine + H2O <=> Anthranilate + L-Alanine (R00987, EC 3.7.1.3). Catalysed by kynureninase: kynU.
* 3-Hydroxyanthranilate <=> Cinnavalininate. 2 3-Hydroxyanthranilate + 4 Oxygen <=> Cinnavalininate + 2 Superoxide + 2 Hydrogen peroxide + 2 H+ (R02670, EC 1.11.1.21, 1.11.1.6). Catalysed by catalase: V6U71_13810, V6U71_16380; catalase-peroxidase: katG.
* Nicotinate D-ribonucleotide <=> Deamino-NAD+. Deamino-NAD+ + H2O <=> AMP + Nicotinate D-ribonucleotide (R03004, EC 3.6.1.22, 3.6.1.9). Catalysed by NAD+ diphosphatase: nudC (V6U71_18245); nucleoside triphosphate diphosphatase: mazG.
* Nicotinate D-ribonucleotide <=> Nicotinate D-ribonucleoside. Nicotinate D-ribonucleotide + H2O <=> Nicotinate D-ribonucleoside + Orthophosphate (R03346, EC 3.1.3.5). Catalysed by 5'/3'-nucleotidase: surE.
* NAD+ <=> NADP+. ATP + NAD+ <=> ADP + NADP+ (R00104, EC 2.7.1.23). Catalysed by NAD+ kinase: V6U71_15975.
* NAD+ <=> Nicotinamide. NAD+ + Histone N6-acetyl-L-lysine + H2O <=> Nicotinamide + Histone-L-lysine + O-Acetyl-ADP-ribose + H+ (R10633, EC 2.3.1.286). Catalysed by NAD-dependent protein deacetylase/lipoamidase: V6U71_21855.
* NAD+ <=> Nicotinamide. NAD+ + Protein N6-acetyl-L-lysine + H2O <=> Nicotinamide + Protein lysine + O-Acetyl-ADP-ribose + H+ (R10634, EC 2.3.1.286). Catalysed by NAD-dependent protein deacetylase/lipoamidase: V6U71_21855.
* NAD+ <=> NADP+. NADPH + NAD+ + H+ <=> NADP+ + NADH + H+ (R13176, EC 7.1.1.1). Catalysed by proton-translocating NAD(P)+ transhydrogenase subunit alpha: V6U71_10835, V6U71_10850; proton-translocating NAD(P)+ transhydrogenase subunit beta: V6U71_10830.
* dGDP <=> dGTP. dGTP + Pyruvate <=> dGDP + Phosphoenolpyruvate (R01858, EC 2.7.1.40). Catalysed by pyruvate kinase: pyk.
* dGDP <=> dGMP. ATP + dGMP <=> ADP + dGDP (R02090, EC 2.7.4.8). Catalysed by guanylate kinase: gmk.
* dCDP <=> dCMP. ATP + dCMP <=> ADP + dCDP (R01665, EC 2.7.4.25). Catalysed by CMP/dCMP kinase: V6U71_07955.
* 4-Methyl-2-oxopentanoate <=> L-Leucine. L-Leucine + H2O + NAD+ <=> 4-Methyl-2-oxopentanoate + Ammonia + NADH + H+ (R01088, EC 1.4.1.9). Catalysed by leucine dehydrogenase: V6U71_05770, V6U71_06835, V6U71_15190, V6U71_16040.
* Links Enzyme N6-(lipoyl)lysine + 4-Methyl-2-oxopentanoate and [Dihydrolipoyllysine-residue (2-methylpropanoyl)transferase] S-(3-methylbutanoyl)dihydrolipoyllysine. 4-Methyl-2-oxopentanoate + Enzyme N6-(lipoyl)lysine <=> [Dihydrolipoyllysine-residue (2-methylpropanoyl)transferase] S-(3-methylbutanoyl)dihydrolipoyllysine + CO2 (R01702, EC 1.2.4.4). Catalysed by 2-oxoisovalerate dehydrogenase E1 component subunit alpha: V6U71_10495; 2-oxoisovalerate dehydrogenase E1 component subunit beta: V6U71_10490; 2-oxoisovalerate dehydrogenase E1 component: V6U71_21055.
* L-Alanine <=> Pyruvate. L-Alanine + NAD+ + H2O <=> Pyruvate + Ammonia + NADH + H+ (R00396, EC 1.4.1.1). Catalysed by alanine dehydrogenase: ald (V6U71_15640), ald (V6U71_17800).
* L-Alanine <=> D-Alanine (R00401, EC 5.1.1.1). Catalysed by alanine racemase: alr (V6U71_07915), alr (V6U71_08990).
* Formate <=> CO2. Formate + NAD+ <=> H+ + CO2 + NADH (R00519, EC 1.17.1.9). Catalysed by formate dehydrogenase major subunit: fdhF (V6U71_05745); formate dehydrogenase iron-sulfur subunit: V6U71_05750; formate dehydrogenase subunit delta: V6U71_05740; formate dehydrogenase subunit gamma: V6U71_05755.
* 4-Guanidinobutanamide <=> 4-Guanidinobutanoate. 4-Guanidinobutanamide + H2O <=> 4-Guanidinobutanoate + Ammonia (R03180, EC 3.5.1.4). Catalysed by amidase: V6U71_02580, V6U71_03650, V6U71_07360, V6U71_13555.
* Indole <=> L-Tryptophan. L-Serine + Indole <=> L-Tryptophan + H2O (R00674, EC 4.2.1.20). Catalysed by tryptophan synthase alpha chain: trpA; tryptophan synthase beta chain: trpB.
* Pyridoxal phosphate <=> Pyridoxamine phosphate. Pyridoxamine phosphate + H2O + Oxygen <=> Pyridoxal phosphate + Ammonia + Hydrogen peroxide (R00277, EC 1.4.3.5). Catalysed by pyridoxamine 5'-phosphate oxidase: pdxH.
* D-Gluconic acid <=> D-Glucono-1,5-lactone. D-Glucono-1,5-lactone + H2O <=> D-Gluconic acid (R01519, EC 3.1.1.17). Catalysed by gluconolactonase: V6U71_01910, V6U71_06310, V6U71_09235.
* 2-Dehydro-3-deoxy-D-gluconate <=> (4S)-4,6-Dihydroxy-2,5-dioxohexanoate. 2-Dehydro-3-deoxy-D-gluconate + NAD+ <=> (4S)-4,6-Dihydroxy-2,5-dioxohexanoate + NADH + H+ (R01542, EC 1.1.1.127). Catalysed by 2-dehydro-3-deoxy-D-gluconate 5-dehydrogenase: kduD (V6U71_19295).
* O-Phospho-L-serine <=> L-Cysteine. O-Phospho-L-serine + Hydrogen sulfide <=> L-Cysteine + Orthophosphate (R07274, EC 2.5.1.47). Catalysed by cysteine synthase: V6U71_05460, cysK.
* Tryptamine <=> Indole-3-acetaldehyde. Tryptamine + H2O + Oxygen <=> Indole-3-acetaldehyde + Ammonia + Hydrogen peroxide (R02173, EC 1.4.3.4). Catalysed by monoamine oxidase: V6U71_18415.
* Thymidine <=> dTMP. ATP + Thymidine <=> ADP + dTMP (R01567, EC 2.7.1.21). Catalysed by thymidine kinase: V6U71_17930.
* dTTP <=> dTMP. dTTP + H2O <=> dTMP + Diphosphate (R11323, EC 3.6.1.9, 3.6.1.-). Catalysed by nucleoside triphosphate diphosphatase: mazG; nucleoside triphosphate pyrophosphatase: V6U71_14300, V6U71_20010.
* Thymidine <=> dTMP. dTMP + H2O <=> Thymidine + Orthophosphate (R01569, EC 3.1.3.5). Catalysed by 5'/3'-nucleotidase: surE.
* Coenzyme F420 <=> Coenzyme F420-3. ATP + Coenzyme F420 + L-Glutamate <=> ADP + Coenzyme F420-3 + Orthophosphate (R09401, EC 6.3.2.32). Catalysed by gamma-F420-2:alpha-L-glutamate ligase: V6U71_07335.
* 7,8-Diaminononanoate <=> 8-Amino-7-(carboxyamino)nonanoate. 7,8-Diaminononanoate + CO2 <=> 8-Amino-7-(carboxyamino)nonanoate (R12933, EC 6.3.3.3). Catalysed by dethiobiotin synthetase: bioD.
* Pimeloyl-CoA <=> 6-Carboxyhex-2-enoyl-CoA. Pimeloyl-CoA + NAD+ <=> 6-Carboxyhex-2-enoyl-CoA + NADH + H+ (R05311, EC 1.3.1.62). Catalysed by pimeloyl-CoA dehydrogenase large subunit: V6U71_10050; pimeloyl-CoA dehydrogenase small subunit: V6U71_10045.
* 3-Hydroxypimeloyl-CoA <=> 3-Oxopimeloyl-CoA. 3-Hydroxypimeloyl-CoA + NAD+ <=> 3-Oxopimeloyl-CoA + NADH + H+ (R05305, EC 1.1.1.35). Catalysed by 3-hydroxyacyl-CoA dehydrogenase: V6U71_19190.
* 3-Oxopimeloyl-CoA <=> Glutaryl-CoA. 3-Oxopimeloyl-CoA + CoA <=> Glutaryl-CoA + Acetyl-CoA (R05586, EC 2.3.1.16). Catalysed by acetyl-CoA acyltransferase: V6U71_00490, V6U71_01170, V6U71_05025.
* Biotin <=> Biotinyl-5'-AMP. ATP + Biotin <=> Diphosphate + Biotinyl-5'-AMP (R01074, EC 6.3.4.15). Catalysed by BirA family transcriptional regulator, biotin operon repressor / biotin---[acetyl-CoA-carboxylase] ligase: V6U71_10265.
* Biotinyl-5'-AMP <=> Holo-[carboxylase]. Biotinyl-5'-AMP + Apo-[carboxylase] <=> AMP + Holo-[carboxylase] (R05145, EC 6.3.4.15). Catalysed by BirA family transcriptional regulator, biotin operon repressor / biotin---[acetyl-CoA-carboxylase] ligase: V6U71_10265.
* HCO3- <=> CO2. HCO3- + H+ <=> CO2 + H2O (R10092, EC 4.2.1.1). Catalysed by carbonic anhydrase: V6U71_09900.
* Tetrahydrobiopterin <=> 4a-Hydroxytetrahydrobiopterin. L-Phenylalanine + Tetrahydrobiopterin + Oxygen <=> L-Tyrosine + 4a-Hydroxytetrahydrobiopterin (R07211, EC 1.14.16.1). Catalysed by phenylalanine-4-hydroxylase: phhA.
* 4a-Hydroxytetrahydrobiopterin <=> Dihydrobiopterin. 4a-Hydroxytetrahydrobiopterin <=> Dihydrobiopterin + H2O (R04734, EC 4.2.1.96). Catalysed by 4a-hydroxytetrahydrobiopterin dehydratase: V6U71_14140.
* Tetrahydrobiopterin <=> 7,8-Dihydrobiopterin. Tetrahydrobiopterin + NADP+ <=> 7,8-Dihydrobiopterin + NADPH + H+ (R11765, EC 1.5.1.3). Catalysed by dihydrofolate reductase: V6U71_18350.
* L-Ornithine <=> L-Proline. L-Ornithine <=> L-Proline + Ammonia (R00671, EC 4.3.1.12). Catalysed by ornithine cyclodeaminase: V6U71_02700.
* Naringenin <=> Naringenin 7-O-beta-D-glucoside. Naringenin 7-O-beta-D-glucoside + H2O <=> Naringenin + beta-D-Glucose (R13081, EC 3.2.1.21). Catalysed by beta-glucosidase: V6U71_11670, V6U71_12385; beta-glucosidase: V6U71_05280.
* Tyramine <=> 4-Hydroxyphenylacetaldehyde. Tyramine + H2O + Oxygen <=> 4-Hydroxyphenylacetaldehyde + Ammonia + Hydrogen peroxide (R02382, EC 1.4.3.4, 1.4.3.-). Catalysed by monoamine oxidase: V6U71_18415; tyramine oxidase subunit B: V6U71_03470.
* (S)-4-Hydroxymandelonitrile <=> Dhurrin. Dhurrin + H2O <=> (S)-4-Hydroxymandelonitrile + beta-D-Glucose (R10035, EC 3.2.1.21). Catalysed by beta-glucosidase: V6U71_11670, V6U71_12385; beta-glucosidase: V6U71_05280.
* 3-Dehydrosphinganine <=> Oxidized ceramide. 3-Dehydrosphinganine + Acyl-CoA <=> Oxidized ceramide + CoA (R13552, EC 2.3.1.-). Catalysed by bacterial ceramide synthase: V6U71_12595.
* Galactosylceramide <=> Sulfatide. Sulfatide + H2O <=> Galactosylceramide + Sulfate (R04856, EC 3.1.6.1). Catalysed by arylsulfatase: V6U71_07280, V6U71_07310.
* Methylamine <=> Formaldehyde. Methylamine + H2O + 2 Amicyanin <=> Formaldehyde + Ammonia + 2 Reduced amicyanin + 2 H+ (R00606, EC 1.4.9.1). Catalysed by methylamine dehydrogenase light chain: V6U71_16235; methylamine dehydrogenase heavy chain: V6U71_16220.
* S-(Hydroxymethyl)glutathione <=> S-Formylglutathione. S-(Hydroxymethyl)glutathione + NAD+ <=> S-Formylglutathione + NADH + H+ (R06983, EC 1.1.1.284). Catalysed by S-(hydroxymethyl)glutathione dehydrogenase / alcohol dehydrogenase: V6U71_02075, V6U71_19160.
* S-Formylglutathione <=> Formate. S-Formylglutathione + H2O <=> Formate + Glutathione (R00527, EC 3.1.2.12). Catalysed by S-formylglutathione hydrolase: fghA (V6U71_02095).
* Dimethylamine <=> Methylamine. Dimethylamine + H2O + Electron-transferring flavoprotein <=> Methylamine + Formaldehyde + Reduced electron-transferring flavoprotein (R01588, EC 1.5.8.1). Catalysed by dimethylamine/trimethylamine dehydrogenase: ndpC (V6U71_03435), V6U71_03485.
* Trimethylamine <=> Dimethylamine. Trimethylamine + H2O + Electron-transferring flavoprotein <=> Dimethylamine + Formaldehyde + Reduced electron-transferring flavoprotein (R02511, EC 1.5.8.2). Catalysed by dimethylamine/trimethylamine dehydrogenase: ndpC, V6U71_03485.
* Molybdoenzyme molybdenum cofactor <=> Guanylyl molybdenum cofactor. Molybdoenzyme molybdenum cofactor + GTP <=> Guanylyl molybdenum cofactor + Diphosphate (R11581, EC 2.7.7.77). Catalysed by molybdenum cofactor guanylyltransferase: V6U71_06380.
* Molybdoenzyme molybdenum cofactor <=> Cytidylyl molybdenum cofactor. Molybdoenzyme molybdenum cofactor + CTP <=> Cytidylyl molybdenum cofactor + Diphosphate (R11582, EC 2.7.7.76). Catalysed by molybdenum cofactor cytidylyltransferase: V6U71_03630, V6U71_15615.
* Dopamine <=> 3,4-Dihydroxyphenylacetaldehyde. Dopamine + H2O + Oxygen <=> 3,4-Dihydroxyphenylacetaldehyde + Ammonia + Hydrogen peroxide (R04300, EC 1.4.3.4, 1.4.3.-). Catalysed by monoamine oxidase: V6U71_18415; tyramine oxidase subunit B: V6U71_03470.
* 3-Methoxytyramine <=> 3-Methoxy-4-hydroxyphenylacetaldehyde. 3-Methoxytyramine + H2O + Oxygen <=> 3-Methoxy-4-hydroxyphenylacetaldehyde + Hydrogen peroxide + Ammonia (R04890, EC 1.4.3.4). Catalysed by monoamine oxidase: V6U71_18415.
* 5-Oxoproline <=> L-Glutamate. ATP + 5-Oxoproline + 2 H2O <=> ADP + Orthophosphate + L-Glutamate (R00251, EC 3.5.2.9). Catalysed by 5-oxoprolinase (ATP-hydrolysing): V6U71_12705.
* Propanoate <=> Propanoyl-CoA. ATP + Propanoate + CoA <=> AMP + Diphosphate + Propanoyl-CoA (R00925, EC 6.2.1.1). Catalysed by acetyl-CoA synthetase: acs, V6U71_16265.
* myo-Inositol 4-phosphate <=> myo-Inositol. myo-Inositol 4-phosphate + H2O <=> myo-Inositol + Orthophosphate (R01186, EC 3.1.3.25). Catalysed by myo-inositol-1(or 4)-monophosphatase: V6U71_10365, V6U71_14320, V6U71_17620.
* Agmatine <=> N-Carbamoylputrescine. Agmatine + H2O <=> N-Carbamoylputrescine + Ammonia (R01416, EC 3.5.3.12). Catalysed by agmatine deiminase: V6U71_11450.
* N-Carbamoylputrescine <=> Putrescine. N-Carbamoylputrescine + H2O <=> Putrescine + CO2 + Ammonia (R01152, EC 3.5.1.53). Catalysed by N-carbamoylputrescine amidase: aguB (V6U71_11455).
* 4-Aminobutyraldehyde <=> 4-Aminobutanoate. 4-Aminobutyraldehyde + NADP+ + H2O <=> 4-Aminobutanoate + NADPH + H+ (R01986, EC 1.2.1.3). Catalysed by aldehyde dehydrogenase (NAD+): V6U71_07460, V6U71_09270, V6U71_09430, V6U71_16750.
* 4-Aminobutyraldehyde <=> 4-Aminobutanoate. 4-Aminobutyraldehyde + NAD+ + H2O <=> 4-Aminobutanoate + NADH + H+ (R02549, EC 1.2.1.3). Catalysed by aldehyde dehydrogenase (NAD+): V6U71_07460, V6U71_09270, V6U71_09430, V6U71_16750.
* Putrescine <=> 4-Aminobutyraldehyde. Putrescine + Pyruvate <=> 4-Aminobutyraldehyde + L-Alanine (R08714, EC 2.6.1.113). Catalysed by putrescine---pyruvate transaminase: V6U71_08245.
* Agmatine <=> N1-[(S)-3-amino-3-carboxypropyl]agmatine. N1-[(S)-3-amino-3-carboxypropyl]agmatine + NADP+ + H2O <=> Agmatine + L-Aspartate 4-semialdehyde + NADPH + H+ (R13291, EC 1.5.1.55). Catalysed by carboxyaminopropylagmatine dehydrogenase: V6U71_08785.
* N1-[(S)-3-amino-3-carboxypropyl]agmatine <=> N1-(3-Aminopropyl)agmatine. N1-[(S)-3-amino-3-carboxypropyl]agmatine <=> N1-(3-Aminopropyl)agmatine + CO2 (R13284, EC 4.1.1.127). Catalysed by carboxyaminopropylagmatine decarboxylase: V6U71_08765.
* 5-Hydroxy-N-formylkynurenine <=> 5-Hydroxykynurenine. 5-Hydroxy-N-formylkynurenine + H2O <=> 5-Hydroxykynurenine + Formate (R04911, EC 3.5.1.9). Catalysed by arylformamidase: kynB.
* L-Noradrenaline <=> 3,4-Dihydroxymandelaldehyde. L-Noradrenaline + H2O + Oxygen <=> 3,4-Dihydroxymandelaldehyde + Ammonia + Hydrogen peroxide (R02532, EC 1.4.3.4). Catalysed by monoamine oxidase: V6U71_18415.
* 3,4-Dihydroxymandelaldehyde <=> L-Adrenaline. L-Adrenaline + H2O + Oxygen <=> 3,4-Dihydroxymandelaldehyde + Methylamine + Hydrogen peroxide (R02919, EC 1.4.3.4). Catalysed by monoamine oxidase: V6U71_18415.
* L-Metanephrine <=> 3-Methoxy-4-hydroxyphenylglycolaldehyde. L-Metanephrine + H2O + Oxygen <=> 3-Methoxy-4-hydroxyphenylglycolaldehyde + Hydrogen peroxide + Methylamine (R04894, EC 1.4.3.4). Catalysed by monoamine oxidase: V6U71_18415.
* 3,4-Dihydroxymandelaldehyde <=> 3,4-Dihydroxyphenylethyleneglycol. 3,4-Dihydroxyphenylethyleneglycol + NAD+ <=> 3,4-Dihydroxymandelaldehyde + NADH + H+ (R04880, EC 1.1.1.1). Catalysed by S-(hydroxymethyl)glutathione dehydrogenase / alcohol dehydrogenase: V6U71_02075, V6U71_19160.
* L-Normetanephrine <=> 3-Methoxy-4-hydroxyphenylglycolaldehyde. L-Normetanephrine + H2O + Oxygen <=> 3-Methoxy-4-hydroxyphenylglycolaldehyde + Ammonia + Hydrogen peroxide (R04893, EC 1.4.3.4). Catalysed by monoamine oxidase: V6U71_18415.
* L-Glutamate 5-semialdehyde <=> L-Glutamate. L-Glutamate 5-semialdehyde + NAD+ + H2O <=> L-Glutamate + NADH + H+ (R00245, EC 1.2.1.88). Catalysed by RHH-type transcriptional regulator, proline utilization regulon repressor / proline dehydrogenase / delta 1-pyrroline-5-carboxylate dehydrogenase: putA.
* 3'-Phosphoadenylyl sulfate <=> Adenylyl sulfate. 3'-Phosphoadenylyl sulfate + H2O <=> Adenylyl sulfate + Orthophosphate (R00508, EC 3.1.3.7). Catalysed by 3'(2'), 5'-bisphosphate nucleotidase: V6U71_02725, V6U71_09660.
* Galactitol <=> D-Tagatose. Galactitol + NAD+ <=> D-Tagatose + NADH + H+ (R02928, EC 1.1.1.16). Catalysed by galactitol 2-dehydrogenase / sorbitol dehydrogenase: V6U71_05785.
* sn-Glycerol 3-phosphate <=> Glycerone phosphate. sn-Glycerol 3-phosphate + NAD+ <=> Glycerone phosphate + NADH + H+ (R00842, EC 1.1.1.94). Catalysed by glycerol-3-phosphate dehydrogenase (NAD(P)+): V6U71_02450, V6U71_19835.
* sn-Glycerol 3-phosphate <=> Glycerone phosphate. sn-Glycerol 3-phosphate + NADP+ <=> Glycerone phosphate + NADPH + H+ (R00844, EC 1.1.1.94). Catalysed by glycerol-3-phosphate dehydrogenase (NAD(P)+): V6U71_02450, V6U71_19835.
* sn-Glycerol 3-phosphate <=> Glycerol. ATP + Glycerol <=> ADP + sn-Glycerol 3-phosphate (R00847, EC 2.7.1.30). Catalysed by glycerol kinase: V6U71_14520.
* sn-Glycerol 3-phosphate <=> Glycerone phosphate. sn-Glycerol 3-phosphate + FAD <=> Glycerone phosphate + FADH2 (R00848, EC 1.1.5.3). Catalysed by glycerol-3-phosphate dehydrogenase: glpD (V6U71_02400).
* sn-Glycerol 3-phosphate <=> 1-Acyl-sn-glycerol 3-phosphate. Acyl phosphate + sn-Glycerol 3-phosphate <=> 1-Acyl-sn-glycerol 3-phosphate + Orthophosphate (R12241, EC 2.3.1.275). Catalysed by acyl phosphate:glycerol-3-phosphate acyltransferase: plsY (V6U71_08840).

This pathway is Metabolic pathways - Sphingopyxis sp. J-6.
KEGG pathway spjj01100
